EMBL GEMs Bacillus licheniformis DSM 13 ATCC 14580 ATCC 14580 DSM 13: Reactions with no subsystem
Organism: Bacillus licheniformis DSM 13 ATCC 14580 ATCC 14580 DSM 13
20 reactions and 18 genes.

1. Alcohol dehydrogenase (propanol) (ALCD3), EC 1.1.1.202
   NAD+ + 1-Propanol <-> H+ + NADH + Propanal  (cytosol)
   Genes: WP_011201730.1

2. 3 hydroxyacyl CoA dehydratase  3 hydroxydodecanoyl CoA (ECOAH5_2)
   (S)-3-Hydroxydodecanoyl-CoA <-> H2O + Trans Dodec 2 enoyl CoA  (cytosol)
   Genes: SR852_RS14205 [WP_003182449_1] or SR852_RS09895 [WP_009329335_1]

3. NAD(P)H-flavin oxidoreductase (FLDO), EC 1.5.1.39
   Reduced FMN + NADP+ -> FMN + H+ + NADPH  (cytosol)
   Genes: SR852_RS19975 [WP_003180101_1]

4. Glutathione peroxidase (GTHPe_1)
   Oxidized glutathione + 2 H2O <-> 2 Reduced glutathione + Hydrogen peroxide  (extracellular space)
   Genes: SR852_RS13245 [WP_003182827_1]

5. 3 hydroxyacyl CoA dehydrogenase  acetoacetyl CoA (HACD1_2)
   Acetoacetyl-CoA + H+ + NADH <-> NAD+ + S 3 Hydroxybutyryl CoA  (cytosol)
   Genes: SR852_RS05160 [WP_011198394_1] or WP_085959964.1

6. 3 hydroxyacyl CoA dehydratase  3 hydroxybutanoyl CoA (ECOAH1_2)
   S 3 Hydroxybutyryl CoA <-> Crotonoyl-CoA + H2O  (cytosol)
   Genes: SR852_RS14205 [WP_003182449_1] or SR852_RS09895 [WP_009329335_1]

7. Hydroxymethylglutaryl CoA synthase (ir) (HMGCOASi), EC 2.3.3.10
   Acetoacetyl-CoA + Acetyl-CoA + H2O -> CoA + H+ + Hydroxymethylglutaryl CoA  (cytosol)

8. HOPNTAL3, EC 4.1.3.39
   4-Hydroxy-2-oxopentanoate -> Acetaldehyde + Pyruvate  (cytosol)

9. IMP cyclohydrolase (ICH), EC 3.5.4.10
   5-Formamido-1-(5-phospho-D-ribosyl)imidazole-4-carboxamide -> H2O + IMP  (cytosol)
   Genes: purH [WP_003179539_1]

10. Methylmalonate semialdehyde dehydrogenase (MMSAD1_1)
   CoA + NAD+ + 2R 2 Methyl 3 oxopropanoate -> CO2 + NADH + Propanoyl-CoA  (cytosol)
   Genes: iolA [WP_003177824_1]

11. Nicotinate phosphoribosyltransferase (NCTPPRT)
   Nicotinate D-ribonucleotide + Diphosphate <-> H+ + Nicotinate + 5-Phospho-alpha-D-ribose 1-diphosphate  (cytosol)
   Genes: SR852_RS08140 [WP_003184866_1]

12. Phosphoglycerate kinase (PGK_1)
   3-Phospho-D-glyceroyl phosphate + ADP <-> 3-Phospho-D-glycerate + ATP  (cytosol)
   Genes: SR852_RS06640 [WP_003185465_1]

13. Phosphoglycerate mutase (PGM_1), EC 5.4.2.12
   3-Phospho-D-glycerate <-> D-Glycerate 2-phosphate  (cytosol)
   Genes: SR852_RS19405 [WP_003180347_1] or gpmI [WP_003185462_1]

14. SCYSSL (SCYSSL_1)
   2 Reduced glutathione + S-Sulfo-L-cysteine <-> L-Cysteine + Oxidized glutathione + H+ + Sulfite  (cytosol)

15. Cysteine lyase (nadph) (CYSLY3)
   L-Cysteine + H+ + NADPH -> L-Alanine + Hydrogen sulfide + NADP+  (cytosol)
   Genes: SR852_RS07325 [WP_011198281_1]

16. Biomass reaction (Growth)
   0.000215957 10-Formyltetrahydrofolate + 0.497466 L-Alanine + 0.000215957 S-Adenosyl-L-methionine + 0.286451 L-Arginine + 0.233442 L-Asparagine + 0.233442 L-Aspartate + 52.4155 ATP + 0.00504062 Calcium + 0.00504062 Chloride + 0.000557809 CoA + 9.68419e-05 Co2+ + 0.129292 CTP + 0.000686609 Cu2+ + 0.0886878 L-Cysteine + 0.0253397 DATP + 0.0261638 DCTP + 0.0261638 DGTP + 0.0253397 DTTP + 0.000215957 FAD + 0.00650293 Fe2+ + 0.00756142 Fe3+ + 0.254849 L-Glutamine + 0.254849 L-Glutamate + 0.59329 Glycine + 0.208303 GTP + 47.0666 H2O + 0.0917461 L-Histidine + 0.281354 L-Isoleucine + 0.189029 Potassium + 0.436303 L-Leucine + 0.332324 L-Lysine + 0.148832 L-Methionine + 0.00840103 Magnesium + 0.000215957 5,10-Methylenetetrahydrofolate + 0.000669178 Mn2+ + 9.68419e-05 Menaquinol 8 + 0.00177318 NAD+ + 0.000432883 NADP+ + 0.179414 L-Phenylalanine + 0.214074 L-Proline + 0.000215957 Pyridoxal 5'-phosphate + 0.000215957 Riboflavin + 0.208977 L-Serine + 0.004201 Sulfate + 0.000215957 5,6,7,8-Tetrahydrofolate + 0.000215957 Thiamine diphosphate + 0.245675 L-Threonine + 0.0550478 L-Tryptophan + 0.133541 L-Tyrosine + 0.0968419 Undecaprenyl-diphospho-N-acetylmuramoyl-(N-acetylglucosamine)-L-ala-D-glu-meso-2,6-diaminopimeloyl-D-ala-D-ala + 0.139553 UTP + 0.409798 L-Valine + 0.000330231 Zinc -> 52.2462 ADP + 52.2462 H+ + 52.242 Phosphate + 0.749462 Diphosphate  (cytosol)

17. O succinylhomoserine lyase  L cysteine (SHSL1_1)
   L-Cysteine + O-Succinyl-L-homoserine -> H+ + Succinate + L Cystathionine  (cytosol)
   Genes: SR852_RS18500 [WP_009328785_1]

18. Cystathionine g lyase (CYSTGL_1)
   H2O + L Cystathionine -> 2-Oxobutanoate + L-Cysteine + Ammonium  (cytosol)
   Genes: SR852_RS10625 [WP_003183885_1]

19. Cystathionine b lyase (CYSTL_1)
   H2O + L Cystathionine -> L-Homocysteine + Ammonium + Pyruvate  (cytosol)
   Genes: metC [WP_011197788_1]

20. Cystathionine b synthase (CYSTS_2)
   L-Homocysteine + L-Serine -> H2O + L Cystathionine  (cytosol)
   Genes: SR852_RS10620 [WP_003183889_1]

Genes: WP_011201730.1, SR852_RS07325, SR852_RS10625, metC, SR852_RS10620, SR852_RS14205, SR852_RS09895, SR852_RS19975, SR852_RS13245, SR852_RS05160, WP_085959964.1, purH, iolA, SR852_RS08140, SR852_RS06640, SR852_RS19405, gpmI, SR852_RS18500